One subsystem of halo_metacyc_kegg (Halo-GEM), a genome-scale metabolic model of an organism that the file does not name: 3 reactions and 3 genes.

1. methionine synthase;cob(I)alamin-dependent methionine synthase, EC 2.1.1.13
   5-METHYL-THF-GLU-N + L-homocysteine → L-methionine + H4PteGlun  (system)
   Genes: TD01GL001839

2. aspartokinase;aspartate kinase I;aspartate kinase II;aspartate kinase III, EC 2.7.2.4
   ATP + L-aspartate → ADP + L-aspartyl-4-phosphate  (system)
   Genes: TD01GL000741

3. aspartate-semialdehyde dehydrogenase;aspartate semialdehyde dehydrogenase;aspartate-beta-semialdehyde dehydrogenase, EC 1.2.1.11
   L-aspartate 4-semialdehyde + NADP+ + phosphate ⇌ L-aspartyl-4-phosphate + NADPH + H+  (system)
   Genes: TD01GL001630

Genes: TD01GL001839, TD01GL000741, TD01GL001630

Subsystem: L-methionine biosynthesis IV (archaea)